Pathway: Chlorocyclohexane and chlorobenzene degradation - Enterobacter cloacae ECNIH2
KEGG pathway ecle00361
Organism: Enterobacter cloacae ECNIH2 (Prokaryotes > Bacteria > Enterobacteria > Enterobacter)
Projected from a reference pathway through KEGG orthologs, so not all of it need apply to this organism.
Class: Metabolism > Xenobiotics biodegradation and metabolism

Reactions
* 2,5-Dichloro-carboxymethylenebut-2-en-4-olide => 2,5-Dichloro-4-oxohex-2-enedioate. 2,5-Dichloro-carboxymethylenebut-2-en-4-olide + H2O <=> 2,5-Dichloro-4-oxohex-2-enedioate (R06835, EC 3.1.1.45). Catalysed by carboxymethylenebutenolidase: ECNIH2_01640.
* cis-2-Chloro-4-carboxymethylenebut-2-en-1,4-olide => 2-Chloromaleylacetate. cis-2-Chloro-4-carboxymethylenebut-2-en-1,4-olide + H2O <=> 2-Chloromaleylacetate (R05511, EC 3.1.1.45). Catalysed by carboxymethylenebutenolidase: ECNIH2_01640.
* trans-4-Carboxymethylenebut-2-en-4-olide => 2-Maleylacetate. trans-4-Carboxymethylenebut-2-en-4-olide + H2O <=> 2-Maleylacetate (R06838, EC 3.1.1.45). Catalysed by carboxymethylenebutenolidase: ECNIH2_01640.
* cis-4-Carboxymethylenebut-2-en-4-olide => 2-Maleylacetate. cis-4-Carboxymethylenebut-2-en-4-olide + H2O <=> 2-Maleylacetate (R03893, EC 3.1.1.45). Catalysed by carboxymethylenebutenolidase: ECNIH2_01640.
* Protoanemonin => cis-Acetylacrylate. Protoanemonin + H2O <=> cis-Acetylacrylate (R05510, EC 3.1.1.45). Catalysed by carboxymethylenebutenolidase: ECNIH2_01640.
* 2,3,5-Trichlorodienelactone => 2,3,5-Trichloromaleylacetate. 2,3,5-Trichlorodienelactone + H2O <=> 2,3,5-Trichloromaleylacetate (R09136, EC 3.1.1.45). Catalysed by carboxymethylenebutenolidase: ECNIH2_01640.
